Path2Models BMID000000142675: Amino sugar and nucleotide sugar metabolism
Organism: Propionibacterium propionicum (strain F0230a)
26 reactions and 27 genes.
The model assigns no subsystems; reactions are grouped by the KEGG pathway of their KEGG reaction, so a group may be only a fragment of its pathway. Arrows are two-way because the pipeline did not curate directions.

reaction | equation | compartment | EC | gene rule | PMID
MNXR4351_i: D-mannose 6-phosphate 1,6-phosphomutase | alpha-D-mannose 1-phosphate(2-) <=> D-mannopyranose 6-phosphate(2-) | intracellular | 5.4.2.8 | HMPREF9154_0962 or HMPREF9154_1141 | -
MNXR35641_i: D-mannose-6-phosphate aldose-ketose-isomerase | beta-D-fructofuranose 6-phosphate(2-) <=> D-mannopyranose 6-phosphate(2-) | intracellular | 5.3.1.8 | HMPREF9154_0725 | -
MNXR55998_i: UDP-glucose 4-epimerase | UDP-D-glucose(2-) <=> UDP-alpha-D-galactose | intracellular | 5.1.3.2 | HMPREF9154_2481 | -
MNXR32659_i: ATP:D-galactose 1-phosphotransferase | H(+) + alpha-D-galactose 1-phosphate(2-) + ADP <=> ATP + D-galactopyranose | intracellular | 2.7.1.6 | HMPREF9154_1399 or HMPREF9154_2429 | -
MNXR55977_i: UDP-N-acetyl-D-glucosamine 2-epimerase | H2O + UDP-N-acetyl-alpha-D-glucosamine(2-) <=> H(+) + UDP + N-acetyl-alpha-D-mannosamine | intracellular | 3.2.1.-, 3.2.1.183, 5.1.3.14 | HMPREF9154_2237 | -
MNXR542_i: N-Acetyl-D-glucosamine-6-phosphate amidohydrolase | H2O + N-acetyl-D-glucosamine 6-phosphate <=> acetate + 2-ammonio-2-deoxy-D-glucopyranose 6-phosphate(1-) | intracellular | 3.5.1.25 | HMPREF9154_0746 | -
MNXR37162_i: L-glutamine:D-fructose-6-phosphate isomerase (deaminating) | L-glutamine zwitterion + beta-D-fructofuranose 6-phosphate(2-) <=> 2-ammonio-2-deoxy-D-glucopyranose 6-phosphate(1-) + L-glutamate | intracellular | 2.6.1.16 | HMPREF9154_2174 or HMPREF9154_0734 or HMPREF9154_1661 | -
MNXR37125_i: D-glucosamine-6-phosphate aminohydrolase (ketol isomerizing) | H2O + 2-ammonio-2-deoxy-D-glucopyranose 6-phosphate(1-) <=> NH4(+) + beta-D-fructofuranose 6-phosphate(2-) | intracellular | 3.5.99.6 | HMPREF9154_0734 or HMPREF9154_1661 or HMPREF9154_2174 | -
MNXR35757_i: alpha-D-Glucose 6-phosphate ketol-isomerase | beta-D-fructofuranose 6-phosphate(2-) <=> alpha-D-glucose 6-phosphate(2-) | intracellular | 5.3.1.9 | HMPREF9154_2541 | -
MNXR34277_i: alpha-D-Glucose 1-phosphate 1,6-phosphomutase | alpha-D-glucose 6-phosphate(2-) <=> alpha-D-glucose 1-phosphate(2-) | intracellular | 5.4.2.10, 5.4.2.2, 5.4.2.5, 5.4.2.6, 5.4.2.8 | HMPREF9154_1435 | -
MNXR37123_i: UTP:alpha-D-glucose-1-phosphate uridylyltransferase | H(+) + diphosphate(3-) + UDP-D-glucose(2-) <=> H(+) + UTP (3-) + alpha-D-glucose 1-phosphate(2-) | intracellular | 2.7.7.9 | HMPREF9154_2602 | -
MNXR33817_i: CTP:alpha-D-glucose-1-phosphate cytidylyltransferase | H(+) + diphosphate(3-) + CDP-D-glucose(2-) <=> H(+) + CTP(3-) + alpha-D-glucose 1-phosphate(2-) | intracellular | 2.7.7.33 | HMPREF9154_3000 | -
MNXR33815_i: ATP:alpha-D-glucose-1-phosphate adenylyltransferase | H(+) + ATP + alpha-D-glucose 1-phosphate(2-) <=> diphosphate(3-) + ADP-D-glucose | intracellular | 2.7.7.27 | HMPREF9154_1179 | -
MNXR5200_i: UTP:N-acetyl-alpha-D-glucosamine-1-phosphate uridylyltransferase | H(+) + diphosphate(3-) + UDP-N-acetyl-alpha-D-glucosamine(2-) <=> H(+) + UTP (3-) + N-acetyl-alpha-D-glucosamine 1-phosphate(2-) | intracellular | 2.7.7.23 | HMPREF9154_0567 | -
MNXR2417_i: Acetyl-CoA:D-glucosamine-1-phosphate N-acetyltransferase | H(+) + CoA + N-acetyl-alpha-D-glucosamine 1-phosphate(2-) <=> acetyl-CoA(4-) + alpha-D-glucosamine 1-phosphate(1-) | intracellular | 2.3.1.157 | HMPREF9154_0567 | -
MNXR375_i: acetyl-CoA:D-glucosamine-6-phosphate N-acetyltransferase | H(+) + CoA + N-acetyl-D-glucosamine 6-phosphate <=> acetyl-CoA(4-) + 2-ammonio-2-deoxy-D-glucopyranose 6-phosphate(1-) | intracellular | 2.3.1.4 | HMPREF9154_0746 | -
MNXR4183_i: D-Glucosamine 1-phosphate 1,6-phosphomutase | alpha-D-glucosamine 1-phosphate(1-) <=> 2-ammonio-2-deoxy-D-glucopyranose 6-phosphate(1-) | intracellular | 5.4.2.10, 5.4.2.2 | HMPREF9154_2177 | -
MNXR14890_i: ATP:alpha-D-glucose 6-phosphotransferase | H(+) + alpha-D-glucose 6-phosphate(2-) + ADP <=> ATP + alpha-D-glucose | intracellular | 2.7.1.1, 2.7.1.2 | HMPREF9154_0309 or HMPREF9154_2711 | -
MNXR14977_i: Polyphosphate:D-glucose 6-phosphotransferase | an oligophosphate + alpha-D-glucose <=> an oligophosphate + alpha-D-glucose 6-phosphate(2-) | intracellular | 2.7.1.63 | HMPREF9154_2711 or HMPREF9154_0309 | -
MNXR35952_i: ATP:D-fructose 6-phosphotransferase | H(+) + ADP + beta-D-fructofuranose 6-phosphate(2-) <=> beta-D-fructofuranose + ATP | intracellular | 2.7.1.1, 2.7.1.4 | HMPREF9154_1760 or HMPREF9154_2515 | -
MNXR55976_i: UDP-N-acetyl-D-glucosamine 2-epimerase | UDP-N-acetyl-alpha-D-glucosamine(2-) <=> UDP-N-acetyl-alpha-D-mannosamine | intracellular | 5.1.3.14 | HMPREF9154_2237 | -
MNXR55980_i: Phosphoenolpyruvate:UDP-N-acetyl-D-glucosamine 1-carboxyvinyl-transferase | UDP-N-acetyl-alpha-D-glucosamine(2-) + phosphoenolpyruvate <=> UDP-N-acetyl-3-O-(1-carboxylatovinyl)-alpha-D-glucosamine + phosphate | intracellular | 2.5.1.7 | HMPREF9154_1581 | -
MNXR56251_i: UDP-N-acetylmuramate:NADP+ oxidoreductase | H(+) + NADH(2-) + UDP-N-acetyl-3-O-(1-carboxylatovinyl)-alpha-D-glucosamine <=> UDP-N-acetyl-alpha-D-muramate + NAD(+) | intracellular | 1.1.1.158 | HMPREF9154_2315 | -
MNXR24865_i: UDP-glucose:NAD+ 6-oxidoreductase | H2O + UDP-D-glucose(2-) + 2 NAD(+) <=> 3 H(+) + 2 NADH(2-) + UDP-alpha-D-glucuronate(3-) | intracellular | 1.1.1.22 | HMPREF9154_0198 or HMPREF9154_2721 | -
MNXR55988_i: UDP-N-acetylmuramate:NADP+ oxidoreductase | H(+) + UDP-N-acetyl-3-O-(1-carboxylatovinyl)-alpha-D-glucosamine + NADPH <=> NADP(+) + UDP-N-acetyl-alpha-D-muramate | intracellular | 1.1.1.158 | HMPREF9154_2315 | -
MNXR5635_i: chitobiose N-acetylglucosaminohydrolase | N,N'-diacetylchitobiose + H2O <=> 2 N-acetyl-D-glucosamine | intracellular | 3.2.1.52 | HMPREF9154_0660 | -